One subsystem of 1196166.3 (emmamglass/PATHGENN), a genome-scale metabolic model of Listeria monocytogenes serotype 1/2a str. 10-0813: 3 reactions and 2 genes.
The model file names no subsystems; reactions are grouped by the subsystem or pathway that their identifiers have in BiGG, VMH, KEGG or MetaCyc, so a group may be only a fragment of its pathway.
Identifiers like llu:AKJ09_01258 are KEGG genes, often of other species, which seem to stand in for this genome's matching genes.

- 2-Chloro-5-methyl-cis-dienelactone + H2O <-> 2-Chloro-5-methylmaleylacetate + H+ in the cytosol. Dienelactone Hydrolase (EC 3.1.1.45), encoded by llu:AKJ09_01258 or chiz:HQ393_15120.
- 3-Chloro-2-methylmaleylacetate + H+ -> 3-Chloro-2-methyldienelactone + H2O in the cytosol. Dienelactone Hydrolase (EC 3.1.1.45), encoded by llu:AKJ09_01258 or chiz:HQ393_15120.
- p-Hydroxybenzaldehyde + H2O + NAD -> NADH + 2 H+ + 4-Hydroxybenzoate in the cytosol. 4-hydroxybenzaldehyde:NAD+ oxidoreductase (EC 1.2.1.28, 1.2.1.64), no gene assigned.

Genes: llu:AKJ09_01258, chiz:HQ393_15120

Subsystem: Toluene degradation